One subsystem of Leaf359 (apachecolab/GEM-Generation-Pipeline), a genome-scale metabolic model of an organism or community that the file does not name: 695 reactions and 273 genes (part 1 of 4).

1. 1,2 diacylglycerol transport via flipping (periplasm to cytoplasm, n-C16:0)
   1,2-Diacyl-sn-glycerol (dihexadecanoyl, n-C16:0) [periplasm] -> 1,2-Diacyl-sn-glycerol (dihexadecanoyl, n-C16:0) [cytosol]

2. R Propane 1 2 diol dehydratase
   (R)-Propane-1,2-diol -> H_2O + Propanal  (cytosol)

3. 3  nucleotidase  guanosine 3  phosphate, EC 3.1.3.6
   Guanosine 3 phosphate + H_2O <-> Guanosine + Phosphate  (cytosol)
   Genes: WP_056065798.1

4. Guanosine transport out via proton antiport (periplasm)
   Guanosine [cytosol] + H+ [periplasm] -> Guanosine [periplasm] + H+ [cytosol]

5. Guanosine transport in via proton symport (periplasm)
   Guanosine [periplasm] + H+ [periplasm] -> Guanosine [cytosol] + H+ [cytosol]
   Genes: WP_056073079.1

6. Tripeptide (LalaDgluMdap) transport via ABC system (periplasm)
   L-alanine-D-glutamate-meso-2,6-diaminoheptanedioate [periplasm] + ATP [cytosol] + H_2O [cytosol] -> L-alanine-D-glutamate-meso-2,6-diaminoheptanedioate [cytosol] + ADP [cytosol] + H+ [cytosol] + Phosphate [cytosol]
   Genes: WP_056067413.1 or WP_056068398.1

7. L-alanyl-gamma-D-glutamyl-meso-diaminopimelate hydrolase
   L-alanine-D-glutamate-meso-2,6-diaminoheptanedioate + H_2O -> Meso-2,6-Diaminoheptanedioate + L-alanine-D-glutamate  (cytosol)
   Genes: WP_056067457.1

8. L-alanyl-gamma-glutamate epimerase, EC 5.1.1.20
   L-alanine-D-glutamate <-> L-alanine-L-glutamate  (cytosol)

9. UDP-N-acetylmuramate:L-alanyl-gamma-D-glutamyl-meso-diaminopimelate ligase
   L-alanine-D-glutamate-meso-2,6-diaminoheptanedioate + ATP + UDP-N-acetylmuramate -> ADP + H+ + Phosphate + UDP-N-acetylmuramoyl-L-alanyl-D-gamma-glutamyl-meso-2,6-diaminopimelate  (cytosol)
   Genes: WP_056068881.1

10. 4-Aminobutyraldehyde:NAD+ oxidoreductase, EC 1.2.1.3
   4-Aminobutanal + H_2O + NADP+ <-> 4-Aminobutanoate + 2 H+ + NADPH  (cytosol)
   Genes: WP_056065360.1 or WP_056071022.1

11. A4PA
   4-Aminobutanoate + Pyruvate -> L-Alanine + Succinic semialdehyde  (cytosol)

12. Alanine transaminase
   L-Alanine + Pyridoxal 5'-phosphate -> Pyridoxamine 5'-phosphate + Pyruvate  (cytosol)
   Genes: WP_056065956.1

13. 2 succinyl 6 hydroxy 2 4 cyclohexadiene 1 carboxylate synthase, EC 2.2.1.9, 2.5.1.64, 4.1.1.71, 4.1.3.-, 4.2.99.20
   2-Oxoglutarate + H+ + Isochorismate <-> 2-Succinyl-6-hydroxy-2,4-cyclohexadiene-1-carboxylate + CO_2 + Pyruvate  (cytosol)
   Genes: WP_056066167.1

14. C4HP
   3-(4-Hydroxyphenyl)pyruvate + H+ <-> 4-Hydroxyphenylacetaldehyde + CO_2  (cytosol)
   Genes: WP_056068627.1

15. Aldehyde dehydrogenase  4 hydroxyphenylacetaldehyde  NAD, EC 1.2.1.53
   4-Hydroxyphenylacetaldehyde + H_2O + NAD+ <-> 4-Hydroxyphenylacetate + 2 H+ + NADH  (cytosol)
   Genes: WP_056066584.1

16. Glycine cleavage system, cytosol, EC 1.4.4.2, 1.8.1.4, 2.1.2.10
   CO_2 + 5,10-Methylenetetrahydrofolate + NADH + Ammonium -> Glycine + NAD+ + 5,6,7,8-Tetrahydrofolate  (cytosol)
   Genes: WP_056073329.1

17. Aminopeptidase
   Gly asp L + H_2O <-> L-Aspartate + Glycine  (cytosol)
   Genes: WP_056067612.1

18. L-Aspartate 2-oxoglutarate aminotransferase
   L-Arogenate + Oxaloacetate <-> L-Aspartate + H+ + Prephenate  (cytosol)

19. 2 keto 4 methylthiobutyrate transamination
   2-keto-4-methylthiobutyrate + L-Aspartate -> L-Methionine + Oxaloacetate  (cytosol)
   Genes: WP_056072369.1

20. Aminopeptidase
   Gly-Met + H_2O <-> Glycine + L-Methionine  (cytosol)
   Genes: WP_056067612.1

21. Aminopeptidase
   Gly-Gln + H_2O <-> L-Glutamine + Glycine  (cytosol)
   Genes: WP_056067612.1

22. Aminopeptidase
   Ala-Gln + H_2O <-> L-Alanine + L-Glutamine  (cytosol)
   Genes: WP_056067612.1

23. L-alanine export via facilited diffusion
   L-Alanine [cytosol] -> L-Alanine [periplasm]

24. L-alanine transport in via proton symport (periplasm)
   L-Alanine [periplasm] + H+ [periplasm] -> L-Alanine [cytosol] + H+ [cytosol]
   Genes: WP_056072191.1

25. Aminopeptidase
   Ala-L-Thr-L + H_2O <-> L-Alanine + L-Threonine  (cytosol)
   Genes: WP_056067612.1

26. Aminopeptidase
   L-alanylglycine + H_2O <-> L-Alanine + Glycine  (cytosol)
   Genes: WP_056067612.1

27. Aminopeptidase
   Ala-Leu + H_2O <-> L-Alanine + L-Leucine  (cytosol)
   Genes: WP_056067612.1

28. Aminopeptidase
   Ala-His + H_2O <-> L-Alanine + L-Histidine  (cytosol)
   Genes: WP_056067612.1

29. Pyridoxamine-pyruvic transaminase
   Pyridoxamine + Pyruvate <-> L-Alanine + Pyridoxal  (cytosol)

30. Biomass reaction
   0.000223 10-Formyltetrahydrofolate + 0.513689 L-Alanine + 0.000223 S-Adenosyl-L-methionine + 0.295792 L-Arginine + 0.241055 L-Asparagine + 0.241055 L-Aspartate + 54.1248 ATP + 0.005205 Calcium + 0.005205 Chloride + 0.000576 CoA + 0.0001 Cobalt + 0.133508 CTP + 0.000709 Copper + 0.09158 L-Cysteine + 0.026166 DATP + 0.027017 DCTP + 0.027017 DGTP + 0.026166 DTTP + 0.000223 FAD + 0.006715 Iron (II) + 0.007808 Iron (III) + 0.26316 L-Glutamine + 0.26316 L-Glutamate + 0.612638 Glycine + 0.215096 GTP + 48.6015 H_2O + 0.094738 L-Histidine + 0.290529 L-Isoleucine + 0.195193 Potassium + 0.450531 L-Leucine + 0.343161 L-Lysine + 0.153686 L-Methionine + 0.008675 Magnesium + 0.000223 5,10-Methylenetetrahydrofolate + 0.000691 Manganese + 0.0001 Menaquinol 8 + 0.001831 NAD+ + 0.000447 NADP+ + 0.185265 L-Phenylalanine + 0.221055 L-Proline + 0.000223 Pyridoxal 5'-phosphate + 0.000223 Riboflavin + 0.215792 L-Serine + 0.004338 Sulfate + 0.000223 5,6,7,8-Tetrahydrofolate + 0.000223 Thiamine diphosphate + 0.253687 L-Threonine + 0.056843 L-Tryptophan + 0.137896 L-Tyrosine + 0.1 Undecaprenyl-diphospho-N-acetylmuramoyl-(N-acetylglucosamine)-L-ala-D-glu-meso-2,6-diaminopimeloyl-D-ala-D-ala + 0.144104 UTP + 0.423162 L-Valine + 0.000341 Zinc -> 53.95 ADP + 53.95 H+ + 53.9457 Phosphate + 0.773903 Diphosphate  (cytosol)

31. Pyridoxine:NADP+ 4-oxidoreductase, EC 1.1.1.65
   H+ + NADPH + Pyridoxal -> NADP+ + Pyridoxine  (cytosol)

32. Gly-Leu aminopeptidase
   Gly-Leu + H_2O <-> Glycine + H+ + L-Leucine  (cytosol)
   Genes: WP_056067612.1

33. Glycine-cleavage complex
   GcvH N6-(lipoyl)lysine + Glycine + H+ -> CO_2 + S-Aminomethyldihydrolipoylprotein (gcvH)  (cytosol)
   Genes: WP_056068085.1

34. P3PCL
   3-Phosphonopyruvate <-> Phosphonoacetaldehyde + CO_2 + 2 H+  (cytosol)

35. PHHL2
   Phosphonoacetaldehyde + H_2O + H+ + NAD+ -> NADH + Phosphonoacetate  (cytosol)
   Genes: WP_056066584.1

36. PHHL
   H_2O + Phosphonoacetate <-> Acetate + 3 H+ + Phosphate  (cytosol)
   Genes: WP_056073886.1

37. AADb
   Acetate + ATP <-> Acetyl-adenylate + Diphosphate  (cytosol)
   Genes: WP_056073530.1

38. AADa
   Acetyl-adenylate + CoA <-> Acetyl-CoA + AMP  (cytosol)
   Genes: WP_056073530.1

39. AAAN
   Acetaldehyde + Acetyl-CoA + H+ + NADH <-> S-acetoin + CoA + NAD+  (cytosol)
   Genes: WP_056069056.1 and WP_056072298.1

40. Acetyl CoA C acyltransferase  dodecanoyl CoA
   Acetyl-CoA + Dodecanoyl CoA n C120CoA <-> 3-Oxotetradecanoyl-CoA + CoA  (cytosol)
   Genes: WP_056070977.1

41. Acetyl-CoA acyltransferase (hexadecanoyl-CoA), (r)
   3-Oxooctadecanoyl-CoA + CoA <-> Acetyl-CoA + Palmitoyl-CoA (n-C16:0CoA)  (cytosol)

42. Glycine betaine CoA C acetyltransferase
   CoA + 3 dehydrocarnitine coenzyme A <-> Acetyl-CoA + Glycine betaine coenzyme A  (cytosol)

43. B-ketoacyl synthetase (n-C18:1)
   Acetyl-CoA + 22 H+ + 8 Malonyl CoA + 15 NADPH -> 8 CO_2 + 9 CoA + 7 H_2O + 15 NADP+ + Octadecenoate (n-C18:1)  (cytosol)
   Genes: (WP_056067585.1 and WP_056068209.1 and WP_056073724.1) or (WP_056067585.1 and WP_056068209.1 and WP_056069527.1 and WP_056073724.1)

44. Tetrapeptide L,D-carboxypeptidase
   L-alanine-D-glutamate-meso-2,6-diaminoheptanedioate-D-alanine + H_2O -> L-alanine-D-glutamate-meso-2,6-diaminoheptanedioate + D-Alanine  (cytosol)
   Genes: WP_235498560.1

45. D-alanine transaminase
   D-Alanine + Pyridoxal 5'-phosphate -> Pyridoxamine 5'-phosphate + Pyruvate  (cytosol)
   Genes: WP_056065956.1

46. PDH2
   CoA + FMN C17H19N4O9P + H+ + Pyruvate -> Acetyl-CoA + CO_2 + Reduced FMN  (cytosol)

47. B-ketoacyl synthetase (n-C16:1)
   Acetyl-CoA + 19 H+ + 7 Malonyl CoA + 13 NADPH -> 7 CO_2 + 8 CoA + 6 H_2O + Hexadecenoate (n-C16:1) + 13 NADP+  (cytosol)
   Genes: (WP_056067585.1 and WP_056068209.1 and WP_056073724.1) or (WP_056067585.1 and WP_056068209.1 and WP_056069527.1 and WP_056073724.1)

48. Tetrapeptide (LalaDgluMdapDala) transport via ABC system (periplasm)
   L-alanine-D-glutamate-meso-2,6-diaminoheptanedioate-D-alanine [periplasm] + ATP [cytosol] + H_2O [cytosol] -> L-alanine-D-glutamate-meso-2,6-diaminoheptanedioate-D-alanine [cytosol] + ADP [cytosol] + H+ [cytosol] + Phosphate [cytosol]
   Genes: WP_056067413.1 or WP_056068398.1

49. UDP-N-acetylmuramate:L-alanyl-gamma-D-glutamyl-meso-diaminopimelate-D-alanine ligase
   L-alanine-D-glutamate-meso-2,6-diaminoheptanedioate-D-alanine + ATP + UDP-N-acetylmuramate -> ADP + H+ + Phosphate + UDP-N-acetylmuramoyl-L-alanyl-D-gamma-glutamyl-meso-2,6-diaminopimelate-D-alanine  (cytosol)
   Genes: WP_056068881.1

50. UDP-N-acetylmuramoyl-L-alanyl-D-gamma-glutamyl-meso-2,6-diaminopimelate-D-alanine L,D-carboxypeptidase
   H_2O + UDP-N-acetylmuramoyl-L-alanyl-D-gamma-glutamyl-meso-2,6-diaminopimelate-D-alanine -> D-Alanine + UDP-N-acetylmuramoyl-L-alanyl-D-gamma-glutamyl-meso-2,6-diaminopimelate  (cytosol)
   Genes: WP_235498560.1

51. 4 (Phosphooxy pentanoyl CoA mutase
   2 Pentenoyl CoA + H_2O -> 3-Hydroxypentoyl-CoA  (cytosol)

52. 3-hydroxyacyl-CoA dehydrogenase (3-hydroxyacyl-CoA dehydrogenase (3-oxovaleryl-CoA))
   3-Ocopentanoyl-CoA + H+ + NADH <-> 3-Hydroxypentoyl-CoA + NAD+  (cytosol)
   Genes: WP_056065870.1 or WP_162239697.1

53. 3-hydroxyacyl-CoA dehydratase (3-hydroxypentanoyl-CoA)
   3-Hydroxypentoyl-CoA <-> H_2O + Pent-2-enoyl-CoA  (cytosol)
   Genes: WP_056067254.1

54. 4 acetamidobutyrate deacetylase, EC 3.5.1.63
   4 Acetamidobutanoate + H_2O -> 4-Aminobutanoate + Acetate  (cytosol)

55. N-acetylmuramate 6-phosphate hydrolase, EC 4.2.1.126
   N-acetylmuramate 6-phosphate + H_2O -> N-Acetyl-D-glucosamine 6-phosphate + D-Lactate  (cytosol)
   Genes: WP_056070754.1

56. Acid phosphatase (FMN), EC 3.1.3.102, 3.1.3.2
   FMN C17H19N4O9P + H_2O -> Phosphate + Riboflavin  (cytosol)
   Genes: WP_056069396.1 or WP_056072205.1

57. Acetoin transport via ABC system
   R Acetoin [extracellular space] + ATP [cytosol] + H_2O [cytosol] -> R Acetoin [cytosol] + ADP [cytosol] + H+ [cytosol] + Phosphate [cytosol]
   Genes: WP_056069853.1 or WP_056071972.1

58. Acetoin dehydrogenase
   R Acetoin + NADP+ -> Diacetyl + H+ + NADPH  (cytosol)
   Genes: WP_056065362.1 or WP_056069677.1

59. ACTD_1
   Diacetyl + H+ + NADH -> R Acetoin + NAD+  (cytosol)
   Genes: WP_056073724.1

60. Acetoin efflux  via ABC system
   R Acetoin [cytosol] + ATP [cytosol] + H_2O [cytosol] -> R Acetoin [extracellular space] + ADP [cytosol] + H+ [cytosol] + Phosphate [cytosol]
   Genes: WP_056071972.1

61. SAOR
   Diacetyl + H+ + NADH -> S-acetoin + NAD+  (cytosol)
   Genes: WP_056073724.1

62. N-Acetyl-D-glucosamine(anhydrous)N-Acetylmuramyl-tripeptide amidase
   N-Acetyl-D-glucosamine(anhydrous)N-Acetylmuramyl-tripeptide + H_2O -> L-alanine-D-glutamate-meso-2,6-diaminoheptanedioate + N-Acetyl-D-glucosamine(anhydrous)N-Acetylmuramic acid  (cytosol)
   Genes: WP_056066565.1 or WP_056073376.1

63. N-Acetyl-D-glucosamine(anhydrous)N-Acetylmuramyl beta -1,4-N-acetylglucosaminidase
   N-Acetyl-D-glucosamine(anhydrous)N-Acetylmuramic acid + H_2O -> N-Acetyl-D-glucosamine + 1,6-anhydrous-N-Acetylmuramate  (cytosol)

64. 1,6-anhydrous-N-Acetylmuramate kinase
   1,6-anhydrous-N-Acetylmuramate + ATP + H_2O -> N-acetylmuramate 6-phosphate + ADP + H+  (cytosol)
   Genes: WP_056068986.1

65. N-Acetyl-D-glucosamine(anhydrous)N-Acetylmuramyl-tetrapeptide amidase
   N-Acetyl-D-glucosamine(anhydrous)N-Acetylmuramyl-tetrapeptide + H_2O -> L-alanine-D-glutamate-meso-2,6-diaminoheptanedioate-D-alanine + N-Acetyl-D-glucosamine(anhydrous)N-Acetylmuramic acid  (cytosol)
   Genes: WP_056066565.1 or WP_056073376.1

66. N-Acetyl-D-glucosamine(anhydrous)N-Acetylmuramyl-tetrapeptide L,D-carboxypeptidase
   N-Acetyl-D-glucosamine(anhydrous)N-Acetylmuramyl-tetrapeptide + H_2O -> D-Alanine + N-Acetyl-D-glucosamine(anhydrous)N-Acetylmuramyl-tripeptide  (cytosol)
   Genes: WP_235498560.1

67. N-Acetyl-D-glucosamine(anhydrous)N-Acetylmuramyl-tetrapeptide beta -1,4-N-acetylglucosaminidase
   N-Acetyl-D-glucosamine(anhydrous)N-Acetylmuramyl-tetrapeptide + H_2O -> N-Acetyl-D-glucosamine + 1,6-anhydrous-N-Acetylmuramyl-tetrapeptide  (cytosol)

68. Anhydrous-N-Acetylmuramyl-tetrapeptide amidase
   1,6-anhydrous-N-Acetylmuramyl-tetrapeptide + H_2O -> L-alanine-D-glutamate-meso-2,6-diaminoheptanedioate-D-alanine + 1,6-anhydrous-N-Acetylmuramate  (cytosol)
   Genes: WP_056066565.1 or WP_056073376.1

69. Anhydrous-N-Acetylmuramyl-tetrapeptide L,D-carboxypeptidase
   1,6-anhydrous-N-Acetylmuramyl-tetrapeptide + H_2O -> D-Alanine + 1,6-anhydrous-N-Acetylmuramyl-tripeptide  (cytosol)
   Genes: WP_235498560.1

70. Anhydrous-N-Acetylmuramyl-tripeptide amidase
   1,6-anhydrous-N-Acetylmuramyl-tripeptide + H_2O -> L-alanine-D-glutamate-meso-2,6-diaminoheptanedioate + 1,6-anhydrous-N-Acetylmuramate  (cytosol)
   Genes: WP_056066565.1 or WP_056073376.1

71. Autoinducer-2 ABC transporter
   ATP [cytosol] + H_2O [cytosol] + (2R,4S)-2-methyl-2,3,3,4-tetrahydroxytetrahydrofuran [periplasm] -> ADP [cytosol] + H+ [cytosol] + (2R,4S)-2-methyl-2,3,3,4-tetrahydroxytetrahydrofuran [cytosol] + Phosphate [cytosol]

72. Quorum signal AI-2 exporter
   (2R,4S)-2-methyl-2,3,3,4-tetrahydroxytetrahydrofuran [cytosol] -> (2R,4S)-2-methyl-2,3,3,4-tetrahydroxytetrahydrofuran [periplasm]
   Genes: WP_056071627.1

73. D-alanyl-D-alanine (DalaDala) transport via ABC system (periplasm)
   D-Alanyl-D-alanine [periplasm] + ATP [cytosol] + H_2O [cytosol] -> ADP [cytosol] + D-Alanyl-D-alanine [cytosol] + H+ [cytosol] + Phosphate [cytosol]
   Genes: WP_056065763.1 or WP_056072841.1 or (WP_056065763.1 and WP_056072213.1) or (WP_056065763.1 and WP_056072841.1)

74. Dipeptide transport via ABC system ala-gln
   Ala-Gln [extracellular space] + ATP [cytosol] + H_2O [cytosol] -> ADP [cytosol] + Ala-Gln [cytosol] + H+ [cytosol] + Phosphate [cytosol]
   Genes: WP_056072194.1

75. L Alaninylglutamate  LalaLglu  transport via ABC system  periplasm
   L-alanine-L-glutamate [periplasm] + ATP [cytosol] + H_2O [cytosol] -> L-alanine-L-glutamate [cytosol] + ADP [cytosol] + H+ [cytosol] + Phosphate [cytosol]
   Genes: WP_056065763.1

76. Dipeptide transport via ABC system ala-gly
   L-alanylglycine [extracellular space] + ATP [cytosol] + H_2O [cytosol] -> ADP [cytosol] + L-alanylglycine [cytosol] + H+ [cytosol] + Phosphate [cytosol]
   Genes: WP_056072194.1

77. Dipeptide transport via ABC system ala-his
   Ala-His [extracellular space] + ATP [cytosol] + H_2O [cytosol] -> ADP [cytosol] + Ala-His [cytosol] + H+ [cytosol] + Phosphate [cytosol]
   Genes: WP_056072194.1

78. Dipeptide transport via ABC system ala-leu
   Ala-Leu [extracellular space] + ATP [cytosol] + H_2O [cytosol] -> ADP [cytosol] + Ala-Leu [cytosol] + H+ [cytosol] + Phosphate [cytosol]
   Genes: WP_056072194.1

79. Dipeptide transport via ABC system ala-thr
   Ala-L-Thr-L [extracellular space] + ATP [cytosol] + H_2O [cytosol] -> ADP [cytosol] + Ala-L-Thr-L [cytosol] + H+ [cytosol] + Phosphate [cytosol]
   Genes: WP_056072194.1

80. L-alanine transport via ABC system
   L-Alanine [extracellular space] + ATP [cytosol] + H_2O [cytosol] -> ADP [cytosol] + L-Alanine [cytosol] + H+ [cytosol] + Phosphate [cytosol]
   Genes: WP_056072895.1

81. Aldehyde dehydrogenase (propanal, NADP)
   H_2O + NADP+ + Propanal -> 2 H+ + NADPH + Propionate (n-C3:0)  (cytosol)
   Genes: WP_056066855.1 or WP_056071022.1

82. APAT_1
   ATP + Propionate (n-C3:0) <-> Propionyladenylate + Diphosphate  (cytosol)
   Genes: WP_056073530.1

83. PACPT_1
   CoA + Propionyladenylate <-> AMP + Propanoyl-CoA  (cytosol)
   Genes: WP_056073530.1

84. Acetyl-CoA C-acyltransferase (3-oxovaleryl-CoA)
   Acetyl-CoA + Propanoyl-CoA <-> 3-Ocopentanoyl-CoA + CoA  (cytosol)

85. Aminopeptidase
   H_2O + Proline-histidine-glutamine tripeptide -> L-Glutamate + L-Histidine + L-Proline  (cytosol)
   Genes: WP_056067612.1

86. Glutamate dehydrogenase (NAD), EC 1.4.1.2, 1.4.1.3, 1.4.1.4
   L-Glutamate + H_2O + NAD+ <-> 2-Oxoglutarate + 2 H+ + NADH + Ammonia  (cytosol)
   Genes: WP_056066801.1 or WP_056073779.1

87. ASPA2
   3-Sulfino-L-alanine + 2-Oxoglutarate + H+ -> 3-Sulfinopyruvate + L-Glutamate  (cytosol)
   Genes: WP_056068229.1

88. Glutamyl-tRNA synthetase
   ATP + L-Glutamate + TRNA (Glu) -> AMP + L-Glutamyl-tRNA(Glu) + Diphosphate  (cytosol)
   Genes: WP_056067089.1

89. R00457
   2-Oxoglutarate + L-Lysine <-> L 2 Aminoadipate 6 semialdehyde + L-Glutamate  (cytosol)

90. Glutamate synthase (ferredoxin)
   2-Oxoglutarate + 2 Reduced ferredoxin + L-Glutamine + 2 H+ -> 2 Oxidized ferredoxin + 2 L-Glutamate  (cytosol)
   Genes: WP_056073483.1

91. MNXR84838
   2-Oxoglutarate + CoA + 2 Oxidized ferredoxin -> CO_2 + 2 Reduced ferredoxin + H+ + Succinyl-CoA  (cytosol)
   Genes: WP_056071793.1

92. MECDPDH4E
   2-C-methyl-D-erythritol 2,4-cyclodiphosphate + Reduced ferredoxin + H+ <-> Oxidized ferredoxin + 1-hydroxy-2-methyl-2-(E)-butenyl 4-diphosphate + H_2O  (cytosol)

93. CO2FO
   Carbon monoxide + Oxidized ferredoxin + H_2O -> CO_2 + Reduced ferredoxin + 2 H+  (cytosol)
   Genes: WP_056069651.1

94. Aminopeptidase
   H_2O + Lysine-glutamine-glycine tripeptide -> L-Glutamate + Glycine + L-Lysine  (cytosol)
   Genes: WP_056067612.1

95. Gly-Cys aminopeptidase
   Gly-Cys + H_2O <-> L-Cysteine + Glycine + H+  (cytosol)
   Genes: WP_056067612.1

96. Cysteine racemase
   L-Cysteine <-> D-Cysteine  (cytosol)

97. D-cysteine desulfhydrase, EC 4.4.1.15
   D-Cysteine + H_2O -> Hydrogen sulfide + Ammonium + Pyruvate  (cytosol)
   Genes: WP_056069229.1

98. H2s transport (diffusion)
   Hydrogen sulfide [cytosol] <-> Hydrogen sulfide [extracellular space]
   Genes: none (spontaneous)

99. O-succinylhomoserine lyase (H2S), EC 2.5.1.-, 2.5.1.48
   Hydrogen sulfide + O-Succinyl-L-homoserine <-> H+ + L-Homocysteine + Succinate  (cytosol)
   Genes: WP_056066806.1

100. Cystathionine gamma-lyase
   O-Acetyl-L-serine + L-Homocysteine -> Acetate + L-Cystathionine + H+  (cytosol)
   Genes: WP_056066806.1

101. MS_1
   L-Homocysteine + 5 Methyltetrahydropteroyltri L glutamate C25H36N8O12 <-> Tetrahydropteroyltri L glutamate C24H34N8O12 + L-Methionine  (cytosol)
   Genes: WP_056065956.1

102. Methionine oxidation (spontaneous)
   Hydrogen peroxide + L-Methionine -> H_2O + L-Methionine Sulfoxide  (cytosol)
   Genes: none (spontaneous)

103. Aminopeptidase
   Glycine-glycine-glutamine tripeptide + H_2O -> L-Glutamine + 2 Glycine  (cytosol)
   Genes: WP_056067612.1

104. Gly-Phe aminopeptidase
   Gly-Phe + H_2O <-> Glycine + H+ + L-Phenylalanine  (cytosol)
   Genes: WP_056067612.1

105. Gly-Try aminopeptidase
   Gly-Tyr + H_2O <-> Glycine + H+ + L-Tyrosine  (cytosol)
   Genes: WP_056067612.1

106. Serine-glyoxilate aminotransferase, EC 2.6.1.45
   Glyoxylate + L-Serine <-> Glycine + Hydroxypyruvate  (cytosol)

107. L Phenylalanine tetrahydrobiopterinoxygen oxidoreductase  Tetrahydromonapterin
   O_2 + L-Phenylalanine + Tetrahydromonapterin -> Dihydromonapterin + H_2O + L-Tyrosine  (cytosol)
   Genes: WP_056071358.1

108. Dihydromonapterin reductase
   Dihydromonapterin + H+ + NADH -> NAD+ + Tetrahydromonapterin  (cytosol)
   Genes: WP_056069447.1

109. Aminopeptidase
   H_2O + Serine-glutamine-glycine tripeptide -> L-Glutamate + Glycine + L-Serine  (cytosol)
   Genes: WP_056067612.1

110. L-serine dehydrogenase, EC 1.1.1.276
   NADP+ + L-Serine <-> 2-Aminomalonate semialdehyde + H+ + NADPH  (cytosol)
   Genes: WP_056066897.1

111. Aminoacetaldehyde CO2 ligase  spontaneous reaction
   2-Aminomalonate semialdehyde + H+ -> Aminoacetaldehyde + CO_2  (cytosol)
   Genes: none (spontaneous)

112. D-serine dehydrogenase
   NADP+ + D-Serine <-> 2-Aminomalonate semialdehyde + H+ + NADPH  (cytosol)
   Genes: WP_056066897.1

113. L-serine deaminase, EC 4.3.1.15, 4.3.1.17, 4.3.1.19
   L-Serine -> Ammonium + Pyruvate  (cytosol)
   Genes: WP_056066628.1

114. Serine racemase, EC 5.1.1.10, 5.1.1.18
   L-Serine <-> D-Serine  (cytosol)
   Genes: WP_056067774.1

115. Aminopeptidase (pro-gly)
   H_2O + L-Prolinylglycine -> Glycine + L-Proline  (cytosol)
   Genes: WP_056072992.1 or WP_056073277.1

116. Acylphosphatase (C16:1)
   H_2O + Hexadecanoyl-phosphate (n-C16:1) -> 2 H+ + Hexadecenoate (n-C16:1) + Phosphate  (cytosol)

117. 2-acyl-glycerophospho-glycerol acyltransferase (n-C16:1)
   2-Acyl-sn-glycero-3-phosphoglycerol (n-C16:1) + ATP + Hexadecenoate (n-C16:1) -> AMP + Phosphatidylglycerol (dihexadec-9-enoyl, n-C16:1) + Diphosphate  (cytosol)

118. Phosphatidylglycerol transport via ABC system (n-C16:1, periplasm)
   ATP [cytosol] + H_2O [cytosol] + Phosphatidylglycerol (dihexadec-9-enoyl, n-C16:1) [cytosol] -> ADP [cytosol] + H+ [cytosol] + Phosphatidylglycerol (dihexadec-9-enoyl, n-C16:1) [periplasm] + Phosphate [cytosol]
   Genes: WP_056068505.1 or WP_056070872.1

119. Phospholipase A1 (phosphatidylglycerol, n-C16:1) (periplasm)
   H_2O + Phosphatidylglycerol (dihexadec-9-enoyl, n-C16:1) -> 2-Acyl-sn-glycero-3-phosphoglycerol (n-C16:1) + H+ + Hexadecenoate (n-C16:1)  (periplasm)

120. 2-Acyl-sn-glycero-3-phosphoglycerol (n-C16:1) transporter via facilitated diffusion (periplasm)
   2-Acyl-sn-glycero-3-phosphoglycerol (n-C16:1) [periplasm] -> 2-Acyl-sn-glycero-3-phosphoglycerol (n-C16:1) [cytosol]

121. Fatty-acid-CoA ligase (hexadecenoate transport via vectoral Co-A coupling)
   ATP [cytosol] + CoA [cytosol] + H+ [periplasm] + Hexadecenoate (n-C16:1) [periplasm] -> AMP [cytosol] + H+ [cytosol] + Hexadecenoyl-CoA (n-C16:1CoA) [cytosol] + Diphosphate [cytosol]

122. Fatty-acid-CoA thioesterase (hexadecenoate)
   H_2O + Hexadecenoyl-CoA (n-C16:1CoA) -> CoA + H+ + Hexadecenoate (n-C16:1)  (cytosol)
   Genes: WP_056067221.1

123. Acyl-[acyl-carrier-protein] synthetase  (n-C16:1)
   Acyl carrier protein + ATP + Hexadecenoate (n-C16:1) -> AMP + Cis-hexadec-9-enoyl-[acyl-carrier protein] (n-C16:1) + Diphosphate  (cytosol)
   Genes: WP_007137004.1

124. Acyl-(acyl carrier protein):phosphate acyltransferase (C16:1)
   H+ + Cis-hexadec-9-enoyl-[acyl-carrier protein] (n-C16:1) + Phosphate -> Acyl carrier protein + Hexadecanoyl-phosphate (n-C16:1)  (cytosol)
   Genes: WP_007137004.1

125. Acyl-[acyl-carrier-protein] synthetase  (n-C8:0), EC 6.2.1.
   Acyl carrier protein + ATP + Octanoate (n-C8:0) -> AMP + Octanoyl-ACP (n-C8:0ACP) + Diphosphate  (cytosol)
   Genes: WP_007137004.1

126. L-arabinose transport via ABC system (periplasm), EC 3.6.3.17
   L-Arabinose [periplasm] + ATP [cytosol] + H_2O [cytosol] -> ADP [cytosol] + L-Arabinose [cytosol] + H+ [cytosol] + Phosphate [cytosol]

127. L-arabinose transport via proton antiport (periplasm)
   L-Arabinose [cytosol] + H+ [periplasm] -> L-Arabinose [periplasm] + H+ [cytosol]
   Genes: WP_056072702.1

128. ATP amine hydrolysis (spontaneous), EC 3.5.4.17, 3.5.4.18
   ATP + H_2O + H+ -> ITP + Ammonium  (cytosol)
   Genes: none (spontaneous)

129. Adentylate kinase (ITP)
   AMP + ITP <-> ADP + IDP  (cytosol)
   Genes: WP_056068895.1

130. ID6P
   D-Fructose 6-phosphate + ITP -> D-Fructose 1,6-bisphosphate + H+ + IDP  (cytosol)
   Genes: WP_056073362.1

131. Nucleoside-triphosphatase (ITP), EC 3.6.1.5
   H_2O + ITP -> H+ + IDP + Phosphate  (cytosol)
   Genes: WP_056072373.1

132. Bicarbonate transport via ABC system (periplasm)
   ATP [cytosol] + H_2O [cytosol] + Bicarbonate [periplasm] -> ADP [cytosol] + H+ [cytosol] + Bicarbonate [cytosol] + Phosphate [cytosol]
   Genes: WP_056066657.1

133. Phosphoenolpyruvate carboxylase
   Bicarbonate + Phosphoenolpyruvate -> Oxaloacetate + Phosphate  (cytosol)
   Genes: WP_056067454.1

134. Carnosine transport via ABC system  periplasm
   ATP [cytosol] + L-Carnosine [periplasm] + H_2O [cytosol] -> ADP [cytosol] + L-Carnosine [cytosol] + H+ [cytosol] + Phosphate [cytosol]
   Genes: WP_056065763.1

135. N-carbamoylputrescine amidohydrolase
   N-Carbamoylputrescine + 2 H_2O + H+ -> Bicarbonate + Ammonium + Putrescine  (cytosol)
   Genes: WP_056067343.1

136. Agmatine/putrescine antiporter (periplasm)
   Agmatine [periplasm] + Putrescine [cytosol] <-> Agmatine [cytosol] + Putrescine [periplasm]

137. 3,5-cyclic-nucleotide phosphodiesterase
   Cyclic diguanosine monophosphate + H_2O -> 5-Phosphoguanylyl(3->5)guanosine + H+  (cytosol)
   Genes: WP_056067280.1 or WP_056069722.1 or WP_056071179.1 or WP_056072315.1 or WP_082482199.1

138. Linear diguanylate phosphodiesterase
   5-Phosphoguanylyl(3->5)guanosine + H_2O -> 2 GMP + H+  (cytosol)

139. L-Cysteinylglycine (Cys-Gly) transport via ABC system (periplasm)
   ATP [cytosol] + Cys Gly [periplasm] + H_2O [cytosol] -> ADP [cytosol] + Cys Gly [cytosol] + H+ [cytosol] + Phosphate [cytosol]
   Genes: WP_056065763.1 or WP_056072841.1 or (WP_056065763.1 and WP_056072841.1)

140. T00114b
   ATP [cytosol] + Choline [cytosol] + H_2O [cytosol] -> ADP [cytosol] + Choline [extracellular space] + H+ [cytosol] + Phosphate [cytosol]

141. Choline sulfate transport in via ABC system
   ATP [cytosol] + Choline sulfate [extracellular space] + H_2O [cytosol] -> ADP [cytosol] + Choline sulfate [cytosol] + H+ [cytosol] + Phosphate [cytosol]
   Genes: WP_056067658.1

142. Carboxymycobactin transport via ABC system  periplasm
   ATP [cytosol] + Iron(III) chelated carboxymycobactin T (R=8 carbon, final carbon is carboxyl group) [periplasm] + H_2O [cytosol] -> ADP [cytosol] + Iron(III) chelated carboxymycobactin T (R=8 carbon, final carbon is carboxyl group) [cytosol] + Phosphate [cytosol]
   Genes: WP_056069736.1

143. Carboxymycobactin reductase  fadh
   FADH2 + 2 Iron(III) chelated carboxymycobactin T (R=8 carbon, final carbon is carboxyl group) -> 2 Carboxymycobactin T (R=8 carbon, final carbon is carboxyl group) + FAD + 2 Iron (II) + 4 H+  (cytosol)

144. Carboxymycobactin secretion  to periplasm
   Carboxymycobactin T (R=8 carbon, final carbon is carboxyl group) [cytosol] + H+ [periplasm] -> Carboxymycobactin T (R=8 carbon, final carbon is carboxyl group) [periplasm] + H+ [cytosol]

145. Carboxymycobactin secretion  to extracellular
   Carboxymycobactin T (R=8 carbon, final carbon is carboxyl group) [periplasm] + H+ [periplasm] -> Carboxymycobactin T (R=8 carbon, final carbon is carboxyl group) [extracellular space] + H+ [cytosol]

146. Iron(II) transport out via antiport (periplasm)
   Iron (II) [cytosol] + H+ [periplasm] + Potassium [periplasm] -> Iron (II) [periplasm] + H+ [cytosol] + Potassium [cytosol]
   Genes: WP_056071781.1 or (WP_056066317.1 and WP_056069121.1 and WP_056073224.1)

147. Iron (II) transport via ABC system (GTP) (periplasm)
   Iron (II) [periplasm] + GTP [cytosol] + H_2O [cytosol] -> Iron (II) [cytosol] + GDP [cytosol] + H+ [cytosol] + Phosphate [cytosol]
   Genes: WP_056069153.1

148. Iron (II) transport via ABC system (periplasm)
   ATP [cytosol] + Iron (II) [periplasm] + H_2O [cytosol] -> ADP [cytosol] + Iron (II) [cytosol] + H+ [cytosol] + Phosphate [cytosol]
   Genes: WP_056069153.1

149. Ferrypyoverdine  dissociation reduction  Pputida specific
   2 Ferrypyoverdine P putida KT2440 specific + Reduced pyrroloquinoline-quinone <-> 2 Iron (II) + 2 H+ + Pyrroloquinoline-quinone + 2 Pyoverdine P putida specific  (periplasm)

150. Alcohol dehydrogenase  forward rxn  ethanol   acetaldehyde
   Ethanol + Pyrroloquinoline-quinone -> Acetaldehyde + Reduced pyrroloquinoline-quinone  (periplasm)

151. Pyoverdine export system
   ATP [cytosol] + H_2O [cytosol] + Pyoverdine P putida specific [periplasm] -> ADP [cytosol] + H+ [cytosol] + Phosphate [cytosol] + Pyoverdine P putida specific [extracellular space]
   Genes: WP_056068116.1 and WP_056069853.1 and WP_056071255.1

152. Ferripyoverdine complex formation  P putida KT2440 specific
   Iron (III) + Pyoverdine P putida specific <-> Ferrypyoverdine P putida KT2440 specific  (extracellular space)
   Genes: none (spontaneous)

153. Ferrypioverdine  Pputida specific  Ton dependent transport
   Ferrypyoverdine P putida KT2440 specific [extracellular space] + H+ [periplasm] -> Ferrypyoverdine P putida KT2440 specific [periplasm] + H+ [cytosol]
   Genes: WP_056072445.1 or (WP_056070914.1 and WP_056072445.1)

154. Potassium transport via uniport (facilitated diffusion)
   Potassium [extracellular space] <-> Potassium [cytosol]
   Genes: WP_056065861.1

155. 4 carboxy 2 hydroxymuconate 6 semialdehyde dehydrogenase, EC 1.1.1.312, 1.2.1.60
   2-Hydroxy-5-carboxymethylmuconate-Semialdehyde + H_2O + NAD+ -> 5-Carboxymethyl-2-hydroxymuconate + 2 H+ + NADH  (cytosol)

156. Chromate transport via ABC system (periplasm)
   ATP [cytosol] + Chromate [periplasm] + H_2O [cytosol] -> ADP [cytosol] + Chromate [cytosol] + H+ [cytosol] + Phosphate [cytosol]
   Genes: WP_056068962.1

157. D Amino acid dehydrogenase  D met
   FAD + H_2O + D-Methionine -> 2-keto-4-methylthiobutyrate + FADH2 + Ammonium  (cytosol)

158. DATP amine hydrolysis (spontaneous)
   DATP + H_2O + H+ -> DITP(4-) + Ammonium  (cytosol)
   Genes: none (spontaneous)

159. Nucleoside-triphosphatase (dITP)
   DITP(4-) + H_2O -> DIDP; 2'-deoxyinosine-5'-diphosphate(3-) + H+ + Phosphate  (cytosol)
   Genes: WP_056070560.1

160. 2,3-dihydroxybenzoylserine hydrolase
   2,3-dihydroxybenzoylserine + H_2O -> 2,3-Dihydroxybenzoate + L-Serine  (cytosol)

161. DH23t
   2,3-Dihydroxybenzoate [cytosol] + H+ [cytosol] -> 2,3-dihydroxybenzoate [extracellular space]

162. 23dhbsz3 Fe III transport via ABC system periplasm
   ATP [cytosol] + 2-3-dihydroxybenzoylserine trimer-Fe-III [periplasm] + H_2O [cytosol] -> ADP [cytosol] + 2-3-dihydroxybenzoylserine trimer-Fe-III [cytosol] + Phosphate [cytosol]
   Genes: WP_056066975.1

163. Fe(III)-(2,3-dihydroxybenzoylserine)3 reductase via NADPH
   2 2-3-dihydroxybenzoylserine trimer-Fe-III + NADPH -> 2 2-3-dihydroxybenzoylserine trimer + 2 Iron (II) + 3 H+ + NADP+  (cytosol)

164. 23DHBS polymer hydrolase
   2-3-dihydroxybenzoylserine trimer + H_2O -> 2-3-dihydroxybenzoylserine dimer + 2,3-dihydroxybenzoylserine + H+  (cytosol)

165. 23DHBS polymer hydrolase
   2-3-dihydroxybenzoylserine dimer + H_2O -> 2 2,3-dihydroxybenzoylserine + H+  (cytosol)

166. Dipeptide transport via ABC system  gly asp
   ATP [cytosol] + Gly asp L [extracellular space] + H_2O [cytosol] -> ADP [cytosol] + Gly asp L [cytosol] + H+ [cytosol] + Phosphate [cytosol]
   Genes: WP_056072194.1 or (WP_056065763.1 and WP_056072213.1 and WP_056072841.1)

167. Dipeptide transport via ABC system  cgly
   ATP [cytosol] + Cys Gly [extracellular space] + H_2O [cytosol] -> ADP [cytosol] + Cys Gly [cytosol] + H+ [cytosol] + Phosphate [cytosol]
   Genes: WP_056072194.1 or (WP_056065763.1 and WP_056072213.1 and WP_056072841.1)

168. Dimethylglycine dehydrogenase
   N,N-Dimethylglycine + H_2O + NAD+ <-> Formaldehyde + H+ + NADH + Sarcosine  (cytosol)

169. Formaldehyde extrusion pump
   Formaldehyde [cytosol] + H+ [periplasm] -> Formaldehyde [extracellular space] + H+ [cytosol]
   Genes: WP_056067551.1 and WP_056067553.1 and WP_082482168.1

170. Formaldehyde extrusion  pp
   Formaldehyde [cytosol] + H+ [periplasm] -> Formaldehyde [periplasm] + H+ [cytosol]
   Genes: WP_056072702.1

171. Sarcosine oxidase  tetrahydrofolate dependent
   O_2 + Sarcosine + 5,6,7,8-Tetrahydrofolate -> Glycine + Hydrogen peroxide + 5,10-Methylenetetrahydrofolate  (cytosol)

172. 3 hydroxyacyl CoA dehydratase  3 hydroxybutanoyl CoA, EC 4.2.1.150, 4.2.1.17, 4.2.1.55
   S 3 Hydroxybutyryl CoA <-> Crotonoyl-CoA + H_2O  (cytosol)
   Genes: WP_056068449.1

173. T2ECR
   Crotonoyl-CoA + H+ + NADPH -> Butanoyl-CoA + NADP+  (cytosol)
   Genes: WP_056069107.1

174. Isobutyryl-CoA mutase, EC 5.4.99.13
   Butanoyl-CoA <-> Isobutyryl-CoA  (cytosol)
   Genes: WP_056070153.1

175. 2-methylpropanoyl-CoA enzyme N6-dihydrolipoyllysine
   Dihydrolipoamide + Isobutyryl-CoA <-> S-(2-Methylpropanoyl)-dihydrolipoamide + CoA + H+  (cytosol)
   Genes: WP_056069875.1

176. R02661
   FAD + Isobutyryl-CoA <-> 2-Methylprop-2-enoyl-CoA + FADH2  (cytosol)
   Genes: WP_056069287.1

177. 3 hydroxyacyl CoA dehydratase  3 hydroxydodecanoyl CoA, EC 4.2.1.17, 4.2.1.74
   (S)-3-Hydroxydodecanoyl-CoA <-> H_2O + Trans Dodec 2 enoyl CoA  (cytosol)
   Genes: WP_056068449.1

178. 3-hydroxyacyl-CoA dehydratase (3-hydroxyoctadecanoyl-CoA), EC 4.2.1.134, 4.2.1.17
   (S)-3-Hydroxyoctadecanoyl-CoA <-> H_2O + Trans-Octadec-2-enoyl-CoA  (cytosol)
   Genes: WP_056067254.1

179. Fatty-acyl-ACP hydrolase, EC 3.1.2.21
   Dodecanoyl-ACP (n-C12:0ACP) + H_2O -> Acyl carrier protein + Dodecanoate (n-C12:0) + H+  (cytosol)
   Genes: WP_056066270.1

180. 2-acyl-glycerophospho-glycerol acyltransferase (n-C12:0)
   2-Acyl-sn-glycero-3-phosphoglycerol (n-C12:0) + ATP + Dodecanoate (n-C12:0) -> AMP + Phosphatidylglycerol (didodecanoyl, n-C12:0) + Diphosphate  (cytosol)

181. Phosphatidylglycerol transport via ABC system (n-C12:0, periplasm)
   ATP [cytosol] + H_2O [cytosol] + Phosphatidylglycerol (didodecanoyl, n-C12:0) [cytosol] -> ADP [cytosol] + H+ [cytosol] + Phosphatidylglycerol (didodecanoyl, n-C12:0) [periplasm] + Phosphate [cytosol]
   Genes: WP_056068505.1 or WP_056070872.1

182. Phospholipase A1 (phosphatidylglycerol, n-C12:0) (periplasm)
   H_2O + Phosphatidylglycerol (didodecanoyl, n-C12:0) -> 2-Acyl-sn-glycero-3-phosphoglycerol (n-C12:0) + Dodecanoate (n-C12:0) + H+  (periplasm)

183. 2-Acyl-sn-glycero-3-phosphoglycerol (n-C12:0) transporter via facilitated diffusion (periplasm)
   2-Acyl-sn-glycero-3-phosphoglycerol (n-C12:0) [periplasm] -> 2-Acyl-sn-glycero-3-phosphoglycerol (n-C12:0) [cytosol]

184. Dodecanoate transport via proton symport
   Dodecanoate (n-C12:0) [periplasm] + H+ [periplasm] -> Dodecanoate (n-C12:0) [cytosol] + H+ [cytosol]

Subsystem: G